One subsystem of Cecum.out.p_ctg.gfa.seq.fa.len.circular.fa.152 (ParkinsonLab/ChickenGIT_modeling), a genome-scale metabolic model of an organism or community that the file does not name: 3 reactions and 1 gene.

reaction | equation | compartment | EC | gene rule | PMID
L-Glutamate:ammonia ligase (ADP-forming) | ATP + NH3 + L-Glutamate → H+ + ADP + Phosphate + L-Glutamine | cytosol | 6.3.1.2 | Cecum_out_p_ctg_gfa_seq_fa_len_circular__1224736_1222682 | -
glutamine synthetase, putative | ATP + NH3 + Undecaprenyl-diphospho-N-acetylmuramoyl-(N-acetylglucosamine)-L-alanyl-D-glutamyl-L-lysyl-D-alanyl-D-alanine → H+ + ADP + Phosphate + Undecaprenyl-diphospho-N-acetylmuramoyl-(N-acetylglucosamine)-L-alanyl-D-glutaminyl-L-lysyl-D-alanyl-D-alanine | cytosol | 6.3.1.2 | Cecum_out_p_ctg_gfa_seq_fa_len_circular__1224736_1222682 | -
glutamine synthetase, putative | ATP + NH3 + Undecaprenyl-diphospho-N-acetylmuramoyl--N-acetylglucosamine-L-ala-D-glu-meso-2-6-diaminopimeloyl-D-ala-D-ala → H+ + ADP + Phosphate + Undecaprenyl-diphospho-N-acetylmuramoyl-(N-acetylglucosamine)-L-alanyl-D-glutaminyl-meso-2,6-diaminopimeloyl-D-alanyl-D-alanine | cytosol | 6.3.1.2 | Cecum_out_p_ctg_gfa_seq_fa_len_circular__1224736_1222682 | -

Subsystem: ammonia assimilation cycle III